Glucosinolate biosynthesis in Corynebacterium glutamicum (strain ATCC 13032 / DSM 20300 / JCM 1318 / LMG 3730 / NCIMB 10025)
Subsystem of Path2Models BMID000000142521, a genome-scale metabolic model of Corynebacterium glutamicum (strain ATCC 13032 / DSM 20300 / JCM 1318 / LMG 3730 / NCIMB 10025). It holds 3 reactions and 3 genes.
The model assigns no subsystems; reactions are grouped by the KEGG pathway of their KEGG reaction, so a group may be only a fragment of its pathway. Arrows are two-way because the pipeline did not curate directions.

reaction | equation | compartment | EC | gene rule | PMID
L-Valine:2-oxoglutarate aminotransferase | 3-methyl-2-oxobutanoate + L-glutamate ⇌ L-valine zwitterion + 2-oxoglutarate | intracellular | 2.6.1.42, 2.6.1.6 | cg2418 or cg3149 or MetaCyc_GJDM_2177_MONOMER | -
L-Isoleucine:2-oxoglutarate aminotransferase | 2-oxoglutarate + L-isoleucine zwitterion ⇌ (S)-3-methyl-2-oxovalerate + L-glutamate | intracellular | 2.6.1.42, 2.6.1.67 | cg2418 or MetaCyc_GJDM_2177_MONOMER | -
L-Leucine:2-oxoglutarate aminotransferase | 4-methyl-2-oxopentanoate + L-glutamate ⇌ L-leucine zwitterion + 2-oxoglutarate | intracellular | 2.6.1.42, 2.6.1.6, 2.6.1.67 | cg2418 or MetaCyc_GJDM_2177_MONOMER | -

Genes: cg2418, cg3149, MetaCyc_GJDM_2177_MONOMER